Pathway: Taurine and hypotaurine metabolism - Haemophilus influenzae KR494 (serotype f)
KEGG pathway hik00430
Organism: Haemophilus influenzae KR494 (serotype f) (Prokaryotes > Bacteria > other Gammaproteobacteria > Haemophilus)
Projected from a reference pathway through KEGG orthologs, so not all of it need apply to this organism.
Class: Metabolism > Metabolism of other amino acids

## Phosphate acetyltransferase-acetate kinase pathway, acetyl-CoA => acetate (module M00579, complete in this genome)
1) Acetyl-CoA <=> Acetyl phosphate. Acetyl-CoA + Orthophosphate <=> CoA + Acetyl phosphate (R00230, EC 2.3.1.8). Catalysed by phosphate acetyltransferase: pta (HifGL_000905).
2) Acetyl phosphate <=> Acetate. ATP + Acetate <=> ADP + Acetyl phosphate (R00315, EC 2.7.2.1). Catalysed by acetate kinase: ackA (HifGL_000906).

## Modules complete in this genome
* Phosphate acetyltransferase-acetate kinase pathway, acetyl-CoA => acetate (M00579)
